Organism: Homo sapiens

Pathways:
De Novo Triacylglycerol Biosynthesis TG(i-22:0/a-21:0/14:0) (SMP42046); De Novo Triacylglycerol Biosynthesis TG(i-22:0/a-21:0/15:0) (SMP42047); De Novo Triacylglycerol Biosynthesis TG(i-22:0/a-21:0/16:0) (SMP42048); De Novo Triacylglycerol Biosynthesis TG(i-22:0/a-21:0/17:0) (SMP42049); De Novo Triacylglycerol Biosynthesis TG(i-22:0/a-21:0/18:0) (SMP42050); De Novo Triacylglycerol Biosynthesis TG(i-22:0/a-21:0/19:0) (SMP42051); De Novo Triacylglycerol Biosynthesis TG(i-22:0/a-21:0/20:0) (SMP42052); De Novo Triacylglycerol Biosynthesis TG(i-22:0/a-21:0/21:0) (SMP42053); De Novo Triacylglycerol Biosynthesis TG(i-22:0/a-21:0/22:0) (SMP42054); De Novo Triacylglycerol Biosynthesis TG(i-22:0/a-21:0/8:0) (SMP42055); De Novo Triacylglycerol Biosynthesis TG(i-22:0/a-21:0/a-13:0) (SMP42056); De Novo Triacylglycerol Biosynthesis TG(i-22:0/a-21:0/a-15:0) (SMP42057); De Novo Triacylglycerol Biosynthesis TG(i-22:0/a-21:0/a-17:0) (SMP42058); De Novo Triacylglycerol Biosynthesis TG(i-22:0/a-21:0/a-21:0) (SMP42059); De Novo Triacylglycerol Biosynthesis TG(i-22:0/a-21:0/a-25:0) (SMP42060); De Novo Triacylglycerol Biosynthesis TG(i-22:0/a-21:0/i-12:0) (SMP42061); De Novo Triacylglycerol Biosynthesis TG(i-22:0/a-21:0/i-13:0) (SMP42062); De Novo Triacylglycerol Biosynthesis TG(i-22:0/a-21:0/i-14:0) (SMP42063); De Novo Triacylglycerol Biosynthesis TG(i-22:0/a-21:0/i-15:0) (SMP42064); De Novo Triacylglycerol Biosynthesis TG(i-22:0/a-21:0/i-16:0) (SMP42065); De Novo Triacylglycerol Biosynthesis TG(i-22:0/a-21:0/i-17:0) (SMP42066); De Novo Triacylglycerol Biosynthesis TG(i-22:0/a-21:0/i-18:0) (SMP42067); De Novo Triacylglycerol Biosynthesis TG(i-22:0/a-21:0/i-19:0) (SMP42068); De Novo Triacylglycerol Biosynthesis TG(i-22:0/a-21:0/i-20:0) (SMP42069); De Novo Triacylglycerol Biosynthesis TG(i-22:0/a-21:0/i-21:0) (SMP42070); De Novo Triacylglycerol Biosynthesis TG(i-22:0/a-21:0/i-24:0) (SMP42071); De Novo Triacylglycerol Biosynthesis TG(i-22:0/a-25:0/10:0) (SMP42072); De Novo Triacylglycerol Biosynthesis TG(i-22:0/a-25:0/12:0) (SMP42073); De Novo Triacylglycerol Biosynthesis TG(i-22:0/a-25:0/13:0) (SMP42074); De Novo Triacylglycerol Biosynthesis TG(i-22:0/a-25:0/14:0) (SMP42075); De Novo Triacylglycerol Biosynthesis TG(i-22:0/a-25:0/15:0) (SMP42076); De Novo Triacylglycerol Biosynthesis TG(i-22:0/a-25:0/16:0) (SMP42077); De Novo Triacylglycerol Biosynthesis TG(i-22:0/a-25:0/17:0) (SMP42078); De Novo Triacylglycerol Biosynthesis TG(i-22:0/a-25:0/18:0) (SMP42079); De Novo Triacylglycerol Biosynthesis TG(i-22:0/a-25:0/19:0) (SMP42080); De Novo Triacylglycerol Biosynthesis TG(i-22:0/a-25:0/20:0) (SMP42081); De Novo Triacylglycerol Biosynthesis TG(i-22:0/a-25:0/21:0) (SMP42082); De Novo Triacylglycerol Biosynthesis TG(i-22:0/a-25:0/22:0) (SMP42083); De Novo Triacylglycerol Biosynthesis TG(i-22:0/a-25:0/8:0) (SMP42084); De Novo Triacylglycerol Biosynthesis TG(i-22:0/a-25:0/a-13:0) (SMP42085); De Novo Triacylglycerol Biosynthesis TG(i-22:0/a-25:0/a-15:0) (SMP42086); De Novo Triacylglycerol Biosynthesis TG(i-22:0/a-25:0/a-17:0) (SMP42087); De Novo Triacylglycerol Biosynthesis TG(i-22:0/a-25:0/a-21:0) (SMP42088); De Novo Triacylglycerol Biosynthesis TG(i-22:0/a-25:0/a-25:0) (SMP42089); De Novo Triacylglycerol Biosynthesis TG(i-22:0/a-25:0/i-12:0) (SMP42090); De Novo Triacylglycerol Biosynthesis TG(i-22:0/a-25:0/i-13:0) (SMP42091); De Novo Triacylglycerol Biosynthesis TG(i-22:0/a-25:0/i-14:0) (SMP42092); De Novo Triacylglycerol Biosynthesis TG(i-22:0/a-25:0/i-15:0) (SMP42093); De Novo Triacylglycerol Biosynthesis TG(i-22:0/a-25:0/i-16:0) (SMP42094); De Novo Triacylglycerol Biosynthesis TG(i-22:0/a-25:0/i-17:0) (SMP42095); De Novo Triacylglycerol Biosynthesis TG(i-22:0/a-25:0/i-18:0) (SMP42096); De Novo Triacylglycerol Biosynthesis TG(i-22:0/a-25:0/i-19:0) (SMP42097); De Novo Triacylglycerol Biosynthesis TG(i-22:0/a-25:0/i-20:0) (SMP42098); De Novo Triacylglycerol Biosynthesis TG(i-22:0/a-25:0/i-21:0) (SMP42099); De Novo Triacylglycerol Biosynthesis TG(i-22:0/a-25:0/i-24:0) (SMP42100); De Novo Triacylglycerol Biosynthesis TG(i-22:0/i-12:0/10:0) (SMP42101); De Novo Triacylglycerol Biosynthesis TG(i-22:0/i-12:0/12:0) (SMP42102); De Novo Triacylglycerol Biosynthesis TG(i-22:0/i-12:0/13:0) (SMP42103); De Novo Triacylglycerol Biosynthesis TG(i-22:0/i-12:0/14:0) (SMP42104); De Novo Triacylglycerol Biosynthesis TG(i-22:0/i-12:0/15:0) (SMP42105); De Novo Triacylglycerol Biosynthesis TG(i-22:0/i-12:0/16:0) (SMP42106); De Novo Triacylglycerol Biosynthesis TG(i-22:0/i-12:0/17:0) (SMP42107); De Novo Triacylglycerol Biosynthesis TG(i-22:0/i-12:0/18:0) (SMP42108); De Novo Triacylglycerol Biosynthesis TG(i-22:0/i-12:0/19:0) (SMP42109); De Novo Triacylglycerol Biosynthesis TG(i-22:0/i-12:0/20:0) (SMP42110); De Novo Triacylglycerol Biosynthesis TG(i-22:0/i-12:0/21:0) (SMP42111); De Novo Triacylglycerol Biosynthesis TG(i-22:0/i-12:0/22:0) (SMP42112); De Novo Triacylglycerol Biosynthesis TG(i-22:0/i-12:0/8:0) (SMP42113); De Novo Triacylglycerol Biosynthesis TG(i-22:0/i-12:0/a-13:0) (SMP42114); De Novo Triacylglycerol Biosynthesis TG(i-22:0/i-12:0/a-15:0) (SMP42115); De Novo Triacylglycerol Biosynthesis TG(i-22:0/i-12:0/a-17:0) (SMP42116); De Novo Triacylglycerol Biosynthesis TG(i-22:0/i-12:0/a-21:0) (SMP42117); De Novo Triacylglycerol Biosynthesis TG(i-22:0/i-12:0/a-25:0) (SMP42118); De Novo Triacylglycerol Biosynthesis TG(i-22:0/i-12:0/i-12:0) (SMP42119); De Novo Triacylglycerol Biosynthesis TG(i-22:0/i-12:0/i-13:0) (SMP42120); De Novo Triacylglycerol Biosynthesis TG(i-22:0/i-12:0/i-14:0) (SMP42121); De Novo Triacylglycerol Biosynthesis TG(i-22:0/i-12:0/i-15:0) (SMP42122); De Novo Triacylglycerol Biosynthesis TG(i-22:0/i-12:0/i-16:0) (SMP42123); De Novo Triacylglycerol Biosynthesis TG(i-22:0/i-12:0/i-17:0) (SMP42124); De Novo Triacylglycerol Biosynthesis TG(i-22:0/i-12:0/i-18:0) (SMP42125); De Novo Triacylglycerol Biosynthesis TG(i-22:0/i-12:0/i-19:0) (SMP42126); De Novo Triacylglycerol Biosynthesis TG(i-22:0/i-12:0/i-20:0) (SMP42127); De Novo Triacylglycerol Biosynthesis TG(i-22:0/i-12:0/i-21:0) (SMP42128); De Novo Triacylglycerol Biosynthesis TG(i-22:0/i-12:0/i-24:0) (SMP42129); De Novo Triacylglycerol Biosynthesis TG(i-22:0/i-13:0/10:0) (SMP42130); De Novo Triacylglycerol Biosynthesis TG(i-22:0/i-13:0/12:0) (SMP42131); De Novo Triacylglycerol Biosynthesis TG(i-22:0/i-13:0/13:0) (SMP42132); De Novo Triacylglycerol Biosynthesis TG(i-22:0/i-13:0/14:0) (SMP42133); De Novo Triacylglycerol Biosynthesis TG(i-22:0/i-13:0/15:0) (SMP42134); De Novo Triacylglycerol Biosynthesis TG(i-22:0/i-13:0/16:0) (SMP42135); De Novo Triacylglycerol Biosynthesis TG(i-22:0/i-13:0/17:0) (SMP42136); De Novo Triacylglycerol Biosynthesis TG(i-22:0/i-13:0/18:0) (SMP42137); De Novo Triacylglycerol Biosynthesis TG(i-22:0/i-13:0/19:0) (SMP42138); De Novo Triacylglycerol Biosynthesis TG(i-22:0/i-13:0/20:0) (SMP42139); De Novo Triacylglycerol Biosynthesis TG(i-22:0/i-13:0/21:0) (SMP42140); De Novo Triacylglycerol Biosynthesis TG(i-22:0/i-13:0/22:0) (SMP42141); De Novo Triacylglycerol Biosynthesis TG(i-22:0/i-13:0/8:0) (SMP42142); De Novo Triacylglycerol Biosynthesis TG(i-22:0/i-13:0/a-13:0) (SMP42143); De Novo Triacylglycerol Biosynthesis TG(i-22:0/i-13:0/a-15:0) (SMP42144); De Novo Triacylglycerol Biosynthesis TG(i-22:0/i-13:0/a-17:0) (SMP42145); De Novo Triacylglycerol Biosynthesis TG(i-22:0/i-13:0/a-21:0) (SMP42146); De Novo Triacylglycerol Biosynthesis TG(i-22:0/i-13:0/a-25:0) (SMP42147); De Novo Triacylglycerol Biosynthesis TG(i-22:0/i-13:0/i-12:0) (SMP42148); De Novo Triacylglycerol Biosynthesis TG(i-22:0/i-13:0/i-13:0) (SMP42149); De Novo Triacylglycerol Biosynthesis TG(i-22:0/i-13:0/i-14:0) (SMP42150); De Novo Triacylglycerol Biosynthesis TG(i-22:0/i-13:0/i-15:0) (SMP42151); De Novo Triacylglycerol Biosynthesis TG(i-22:0/i-13:0/i-16:0) (SMP42152); De Novo Triacylglycerol Biosynthesis TG(i-22:0/i-13:0/i-17:0) (SMP42153); De Novo Triacylglycerol Biosynthesis TG(i-22:0/i-13:0/i-18:0) (SMP42154); De Novo Triacylglycerol Biosynthesis TG(i-22:0/i-13:0/i-19:0) (SMP42155); De Novo Triacylglycerol Biosynthesis TG(i-22:0/i-13:0/i-20:0) (SMP42156); De Novo Triacylglycerol Biosynthesis TG(i-22:0/i-13:0/i-21:0) (SMP42157); De Novo Triacylglycerol Biosynthesis TG(i-22:0/i-13:0/i-24:0) (SMP42158); De Novo Triacylglycerol Biosynthesis TG(i-22:0/i-14:0/10:0) (SMP42159); De Novo Triacylglycerol Biosynthesis TG(i-22:0/i-14:0/12:0) (SMP42160); De Novo Triacylglycerol Biosynthesis TG(i-22:0/i-14:0/13:0) (SMP42161); De Novo Triacylglycerol Biosynthesis TG(i-22:0/i-14:0/14:0) (SMP42162); De Novo Triacylglycerol Biosynthesis TG(i-22:0/i-14:0/15:0) (SMP42163); De Novo Triacylglycerol Biosynthesis TG(i-22:0/i-14:0/16:0) (SMP42164); De Novo Triacylglycerol Biosynthesis TG(i-22:0/i-14:0/17:0) (SMP42165); De Novo Triacylglycerol Biosynthesis TG(i-22:0/i-14:0/18:0) (SMP42166); De Novo Triacylglycerol Biosynthesis TG(i-22:0/i-14:0/19:0) (SMP42167); De Novo Triacylglycerol Biosynthesis TG(i-22:0/i-14:0/20:0) (SMP42168); De Novo Triacylglycerol Biosynthesis TG(i-22:0/i-14:0/21:0) (SMP42169); De Novo Triacylglycerol Biosynthesis TG(i-22:0/i-14:0/22:0) (SMP42170); De Novo Triacylglycerol Biosynthesis TG(i-22:0/i-14:0/8:0) (SMP42171); De Novo Triacylglycerol Biosynthesis TG(i-22:0/i-14:0/a-13:0) (SMP42172); De Novo Triacylglycerol Biosynthesis TG(i-22:0/i-14:0/a-15:0) (SMP42173); De Novo Triacylglycerol Biosynthesis TG(i-22:0/i-14:0/a-17:0) (SMP42174); De Novo Triacylglycerol Biosynthesis TG(i-22:0/i-14:0/a-21:0) (SMP42175); De Novo Triacylglycerol Biosynthesis TG(i-22:0/i-14:0/a-25:0) (SMP42176); De Novo Triacylglycerol Biosynthesis TG(i-22:0/i-14:0/i-12:0) (SMP42177); De Novo Triacylglycerol Biosynthesis TG(i-22:0/i-14:0/i-13:0) (SMP42178); De Novo Triacylglycerol Biosynthesis TG(i-22:0/i-14:0/i-14:0) (SMP42179); De Novo Triacylglycerol Biosynthesis TG(i-22:0/i-14:0/i-15:0) (SMP42180); De Novo Triacylglycerol Biosynthesis TG(i-22:0/i-14:0/i-16:0) (SMP42181); De Novo Triacylglycerol Biosynthesis TG(i-22:0/i-14:0/i-17:0) (SMP42182); De Novo Triacylglycerol Biosynthesis TG(i-22:0/i-14:0/i-18:0) (SMP42183); De Novo Triacylglycerol Biosynthesis TG(i-22:0/i-14:0/i-19:0) (SMP42184); De Novo Triacylglycerol Biosynthesis TG(i-22:0/i-14:0/i-20:0) (SMP42185); De Novo Triacylglycerol Biosynthesis TG(i-22:0/i-14:0/i-21:0) (SMP42186); De Novo Triacylglycerol Biosynthesis TG(i-22:0/i-14:0/i-24:0) (SMP42187); De Novo Triacylglycerol Biosynthesis TG(i-22:0/i-15:0/10:0) (SMP42188); De Novo Triacylglycerol Biosynthesis TG(i-22:0/i-15:0/12:0) (SMP42189); De Novo Triacylglycerol Biosynthesis TG(i-22:0/i-15:0/13:0) (SMP42190); De Novo Triacylglycerol Biosynthesis TG(i-22:0/i-15:0/14:0) (SMP42191); De Novo Triacylglycerol Biosynthesis TG(i-22:0/i-15:0/15:0) (SMP42192); De Novo Triacylglycerol Biosynthesis TG(i-22:0/i-15:0/16:0) (SMP42193); De Novo Triacylglycerol Biosynthesis TG(i-22:0/i-15:0/17:0) (SMP42194); De Novo Triacylglycerol Biosynthesis TG(i-22:0/i-15:0/18:0) (SMP42195); De Novo Triacylglycerol Biosynthesis TG(i-22:0/i-15:0/19:0) (SMP42196); De Novo Triacylglycerol Biosynthesis TG(i-22:0/i-15:0/20:0) (SMP42197); De Novo Triacylglycerol Biosynthesis TG(i-22:0/i-15:0/21:0) (SMP42198); De Novo Triacylglycerol Biosynthesis TG(i-22:0/i-15:0/22:0) (SMP42199); De Novo Triacylglycerol Biosynthesis TG(i-22:0/i-15:0/8:0) (SMP42200); De Novo Triacylglycerol Biosynthesis TG(i-22:0/i-15:0/a-13:0) (SMP42201); De Novo Triacylglycerol Biosynthesis TG(i-22:0/i-15:0/a-15:0) (SMP42202); De Novo Triacylglycerol Biosynthesis TG(i-22:0/i-15:0/a-17:0) (SMP42203); De Novo Triacylglycerol Biosynthesis TG(i-22:0/i-15:0/a-21:0) (SMP42204); De Novo Triacylglycerol Biosynthesis TG(i-22:0/i-15:0/a-25:0) (SMP42205); De Novo Triacylglycerol Biosynthesis TG(i-22:0/i-15:0/i-12:0) (SMP42206); De Novo Triacylglycerol Biosynthesis TG(i-22:0/i-15:0/i-13:0) (SMP42207); De Novo Triacylglycerol Biosynthesis TG(i-22:0/i-15:0/i-14:0) (SMP42208); De Novo Triacylglycerol Biosynthesis TG(i-22:0/i-15:0/i-15:0) (SMP42209); De Novo Triacylglycerol Biosynthesis TG(i-22:0/i-15:0/i-16:0) (SMP42210); De Novo Triacylglycerol Biosynthesis TG(i-22:0/i-15:0/i-17:0) (SMP42211); De Novo Triacylglycerol Biosynthesis TG(i-22:0/i-15:0/i-18:0) (SMP42212); De Novo Triacylglycerol Biosynthesis TG(i-22:0/i-15:0/i-19:0) (SMP42213); De Novo Triacylglycerol Biosynthesis TG(i-22:0/i-15:0/i-20:0) (SMP42214); De Novo Triacylglycerol Biosynthesis TG(i-22:0/i-15:0/i-21:0) (SMP42215); De Novo Triacylglycerol Biosynthesis TG(i-22:0/i-15:0/i-24:0) (SMP42216); De Novo Triacylglycerol Biosynthesis TG(i-22:0/i-16:0/10:0) (SMP42217); De Novo Triacylglycerol Biosynthesis TG(i-22:0/i-16:0/12:0) (SMP42218); De Novo Triacylglycerol Biosynthesis TG(i-22:0/i-16:0/13:0) (SMP42219); De Novo Triacylglycerol Biosynthesis TG(i-22:0/i-16:0/14:0) (SMP42220); De Novo Triacylglycerol Biosynthesis TG(i-22:0/i-16:0/15:0) (SMP42221); De Novo Triacylglycerol Biosynthesis TG(i-22:0/i-16:0/16:0) (SMP42222); De Novo Triacylglycerol Biosynthesis TG(i-22:0/i-16:0/17:0) (SMP42223); De Novo Triacylglycerol Biosynthesis TG(i-22:0/i-16:0/18:0) (SMP42224); De Novo Triacylglycerol Biosynthesis TG(i-22:0/i-16:0/19:0) (SMP42225); De Novo Triacylglycerol Biosynthesis TG(i-22:0/i-16:0/20:0) (SMP42226); De Novo Triacylglycerol Biosynthesis TG(i-22:0/i-16:0/21:0) (SMP42227); De Novo Triacylglycerol Biosynthesis TG(i-22:0/i-16:0/22:0) (SMP42228); De Novo Triacylglycerol Biosynthesis TG(i-22:0/i-16:0/8:0) (SMP42229); De Novo Triacylglycerol Biosynthesis TG(i-22:0/i-16:0/a-13:0) (SMP42230); De Novo Triacylglycerol Biosynthesis TG(i-22:0/i-16:0/a-15:0) (SMP42231); De Novo Triacylglycerol Biosynthesis TG(i-22:0/i-16:0/a-17:0) (SMP42232); De Novo Triacylglycerol Biosynthesis TG(i-22:0/i-16:0/a-21:0) (SMP42233); De Novo Triacylglycerol Biosynthesis TG(i-22:0/i-16:0/a-25:0) (SMP42234); De Novo Triacylglycerol Biosynthesis TG(i-22:0/i-16:0/i-12:0) (SMP42235); De Novo Triacylglycerol Biosynthesis TG(i-22:0/i-16:0/i-13:0) (SMP42236); De Novo Triacylglycerol Biosynthesis TG(i-22:0/i-16:0/i-14:0) (SMP42237); De Novo Triacylglycerol Biosynthesis TG(i-22:0/i-16:0/i-15:0) (SMP42238); De Novo Triacylglycerol Biosynthesis TG(i-22:0/i-16:0/i-16:0) (SMP42239); De Novo Triacylglycerol Biosynthesis TG(i-22:0/i-16:0/i-17:0) (SMP42240); De Novo Triacylglycerol Biosynthesis TG(i-22:0/i-16:0/i-18:0) (SMP42241); De Novo Triacylglycerol Biosynthesis TG(i-22:0/i-16:0/i-19:0) (SMP42242); De Novo Triacylglycerol Biosynthesis TG(i-22:0/i-16:0/i-20:0) (SMP42243); De Novo Triacylglycerol Biosynthesis TG(i-22:0/i-16:0/i-21:0) (SMP42244); De Novo Triacylglycerol Biosynthesis TG(i-22:0/i-16:0/i-24:0) (SMP42245); De Novo Triacylglycerol Biosynthesis TG(i-22:0/i-17:0/10:0) (SMP42246); De Novo Triacylglycerol Biosynthesis TG(i-22:0/i-17:0/12:0) (SMP42247); De Novo Triacylglycerol Biosynthesis TG(i-22:0/i-17:0/13:0) (SMP42248); De Novo Triacylglycerol Biosynthesis TG(i-22:0/i-17:0/14:0) (SMP42249); De Novo Triacylglycerol Biosynthesis TG(i-22:0/i-17:0/15:0) (SMP42250); De Novo Triacylglycerol Biosynthesis TG(i-22:0/i-17:0/16:0) (SMP42251); De Novo Triacylglycerol Biosynthesis TG(i-22:0/i-17:0/17:0) (SMP42252); De Novo Triacylglycerol Biosynthesis TG(i-22:0/i-17:0/18:0) (SMP42253); De Novo Triacylglycerol Biosynthesis TG(i-22:0/i-17:0/19:0) (SMP42254); De Novo Triacylglycerol Biosynthesis TG(i-22:0/i-17:0/20:0) (SMP42255); De Novo Triacylglycerol Biosynthesis TG(i-22:0/i-17:0/21:0) (SMP42256); De Novo Triacylglycerol Biosynthesis TG(i-22:0/i-17:0/22:0) (SMP42257); De Novo Triacylglycerol Biosynthesis TG(i-22:0/i-17:0/8:0) (SMP42258); De Novo Triacylglycerol Biosynthesis TG(i-22:0/i-17:0/a-13:0) (SMP42259); De Novo Triacylglycerol Biosynthesis TG(i-22:0/i-17:0/a-15:0) (SMP42260); De Novo Triacylglycerol Biosynthesis TG(i-22:0/i-17:0/a-17:0) (SMP42261); De Novo Triacylglycerol Biosynthesis TG(i-22:0/i-17:0/a-21:0) (SMP42262); De Novo Triacylglycerol Biosynthesis TG(i-22:0/i-17:0/a-25:0) (SMP42263); De Novo Triacylglycerol Biosynthesis TG(i-22:0/i-17:0/i-12:0) (SMP42264); De Novo Triacylglycerol Biosynthesis TG(i-22:0/i-17:0/i-13:0) (SMP42265); De Novo Triacylglycerol Biosynthesis TG(i-22:0/i-17:0/i-14:0) (SMP42266); De Novo Triacylglycerol Biosynthesis TG(i-22:0/i-17:0/i-15:0) (SMP42267); De Novo Triacylglycerol Biosynthesis TG(i-22:0/i-17:0/i-16:0) (SMP42268); De Novo Triacylglycerol Biosynthesis TG(i-22:0/i-17:0/i-17:0) (SMP42269); De Novo Triacylglycerol Biosynthesis TG(i-22:0/i-17:0/i-18:0) (SMP42270); De Novo Triacylglycerol Biosynthesis TG(i-22:0/i-17:0/i-19:0) (SMP42271); De Novo Triacylglycerol Biosynthesis TG(i-22:0/i-17:0/i-20:0) (SMP42272); De Novo Triacylglycerol Biosynthesis TG(i-22:0/i-17:0/i-21:0) (SMP42273); De Novo Triacylglycerol Biosynthesis TG(i-22:0/i-17:0/i-24:0) (SMP42274); De Novo Triacylglycerol Biosynthesis TG(i-22:0/i-18:0/10:0) (SMP42275); De Novo Triacylglycerol Biosynthesis TG(i-22:0/i-18:0/12:0) (SMP42276); De Novo Triacylglycerol Biosynthesis TG(i-22:0/i-18:0/13:0) (SMP42277); De Novo Triacylglycerol Biosynthesis TG(i-22:0/i-18:0/14:0) (SMP42278); De Novo Triacylglycerol Biosynthesis TG(i-22:0/i-18:0/15:0) (SMP42279); De Novo Triacylglycerol Biosynthesis TG(i-22:0/i-18:0/16:0) (SMP42280); De Novo Triacylglycerol Biosynthesis TG(i-22:0/i-18:0/17:0) (SMP42281); De Novo Triacylglycerol Biosynthesis TG(i-22:0/i-18:0/18:0) (SMP42282); De Novo Triacylglycerol Biosynthesis TG(i-22:0/i-18:0/19:0) (SMP42283); De Novo Triacylglycerol Biosynthesis TG(i-22:0/i-18:0/20:0) (SMP42284); De Novo Triacylglycerol Biosynthesis TG(i-22:0/i-18:0/21:0) (SMP42285); De Novo Triacylglycerol Biosynthesis TG(i-22:0/i-18:0/22:0) (SMP42286); De Novo Triacylglycerol Biosynthesis TG(i-22:0/i-18:0/8:0) (SMP42287); De Novo Triacylglycerol Biosynthesis TG(i-22:0/i-18:0/a-13:0) (SMP42288); De Novo Triacylglycerol Biosynthesis TG(i-22:0/i-18:0/a-15:0) (SMP42289); De Novo Triacylglycerol Biosynthesis TG(i-22:0/i-18:0/a-17:0) (SMP42290); De Novo Triacylglycerol Biosynthesis TG(i-22:0/i-18:0/a-21:0) (SMP42291); De Novo Triacylglycerol Biosynthesis TG(i-22:0/i-18:0/a-25:0) (SMP42292); De Novo Triacylglycerol Biosynthesis TG(i-22:0/i-18:0/i-12:0) (SMP42293); De Novo Triacylglycerol Biosynthesis TG(i-22:0/i-18:0/i-13:0) (SMP42294); De Novo Triacylglycerol Biosynthesis TG(i-22:0/i-18:0/i-14:0) (SMP42295); De Novo Triacylglycerol Biosynthesis TG(i-22:0/i-18:0/i-15:0) (SMP42296); De Novo Triacylglycerol Biosynthesis TG(i-22:0/i-18:0/i-16:0) (SMP42297); De Novo Triacylglycerol Biosynthesis TG(i-22:0/i-18:0/i-17:0) (SMP42298); De Novo Triacylglycerol Biosynthesis TG(i-22:0/i-18:0/i-18:0) (SMP42299); De Novo Triacylglycerol Biosynthesis TG(i-22:0/i-18:0/i-19:0) (SMP42300); De Novo Triacylglycerol Biosynthesis TG(i-22:0/i-18:0/i-20:0) (SMP42301); De Novo Triacylglycerol Biosynthesis TG(i-22:0/i-18:0/i-21:0) (SMP42302); De Novo Triacylglycerol Biosynthesis TG(i-22:0/i-18:0/i-24:0) (SMP42303); De Novo Triacylglycerol Biosynthesis TG(i-22:0/i-19:0/10:0) (SMP42304); De Novo Triacylglycerol Biosynthesis TG(i-22:0/i-19:0/12:0) (SMP42305); De Novo Triacylglycerol Biosynthesis TG(i-22:0/i-19:0/13:0) (SMP42306); De Novo Triacylglycerol Biosynthesis TG(i-22:0/i-19:0/14:0) (SMP42307); De Novo Triacylglycerol Biosynthesis TG(i-22:0/i-19:0/15:0) (SMP42308); De Novo Triacylglycerol Biosynthesis TG(i-22:0/i-19:0/16:0) (SMP42309); De Novo Triacylglycerol Biosynthesis TG(i-22:0/i-19:0/17:0) (SMP42310); De Novo Triacylglycerol Biosynthesis TG(i-22:0/i-19:0/18:0) (SMP42311); De Novo Triacylglycerol Biosynthesis TG(i-22:0/i-19:0/19:0) (SMP42312); De Novo Triacylglycerol Biosynthesis TG(i-22:0/i-19:0/20:0) (SMP42313); De Novo Triacylglycerol Biosynthesis TG(i-22:0/i-19:0/21:0) (SMP42314); De Novo Triacylglycerol Biosynthesis TG(i-22:0/i-19:0/22:0) (SMP42315); De Novo Triacylglycerol Biosynthesis TG(i-22:0/i-19:0/8:0) (SMP42316); De Novo Triacylglycerol Biosynthesis TG(i-22:0/i-19:0/a-13:0) (SMP42317); De Novo Triacylglycerol Biosynthesis TG(i-22:0/i-19:0/a-15:0) (SMP42318); De Novo Triacylglycerol Biosynthesis TG(i-22:0/i-19:0/a-17:0) (SMP42319); De Novo Triacylglycerol Biosynthesis TG(i-22:0/i-19:0/a-21:0) (SMP42320); De Novo Triacylglycerol Biosynthesis TG(i-22:0/i-19:0/a-25:0) (SMP42321); De Novo Triacylglycerol Biosynthesis TG(i-22:0/i-19:0/i-12:0) (SMP42322); De Novo Triacylglycerol Biosynthesis TG(i-22:0/i-19:0/i-13:0) (SMP42323); De Novo Triacylglycerol Biosynthesis TG(i-22:0/i-19:0/i-14:0) (SMP42324); De Novo Triacylglycerol Biosynthesis TG(i-22:0/i-19:0/i-15:0) (SMP42325); De Novo Triacylglycerol Biosynthesis TG(i-22:0/i-19:0/i-16:0) (SMP42326); De Novo Triacylglycerol Biosynthesis TG(i-22:0/i-19:0/i-17:0) (SMP42327); De Novo Triacylglycerol Biosynthesis TG(i-22:0/i-19:0/i-18:0) (SMP42328); De Novo Triacylglycerol Biosynthesis TG(i-22:0/i-19:0/i-19:0) (SMP42329); De Novo Triacylglycerol Biosynthesis TG(i-22:0/i-19:0/i-20:0) (SMP42330); De Novo Triacylglycerol Biosynthesis TG(i-22:0/i-19:0/i-21:0) (SMP42331); De Novo Triacylglycerol Biosynthesis TG(i-22:0/i-19:0/i-24:0) (SMP42332); De Novo Triacylglycerol Biosynthesis TG(i-22:0/i-20:0/10:0) (SMP42333); De Novo Triacylglycerol Biosynthesis TG(i-22:0/i-20:0/12:0) (SMP42334); De Novo Triacylglycerol Biosynthesis TG(i-22:0/i-20:0/13:0) (SMP42335); De Novo Triacylglycerol Biosynthesis TG(i-22:0/i-20:0/14:0) (SMP42336); De Novo Triacylglycerol Biosynthesis TG(i-22:0/i-20:0/15:0) (SMP42337); De Novo Triacylglycerol Biosynthesis TG(i-22:0/i-20:0/16:0) (SMP42338); De Novo Triacylglycerol Biosynthesis TG(i-22:0/i-20:0/17:0) (SMP42339); De Novo Triacylglycerol Biosynthesis TG(i-22:0/i-20:0/18:0) (SMP42340); De Novo Triacylglycerol Biosynthesis TG(i-22:0/i-20:0/19:0) (SMP42341); De Novo Triacylglycerol Biosynthesis TG(i-22:0/i-20:0/20:0) (SMP42342); De Novo Triacylglycerol Biosynthesis TG(i-22:0/i-20:0/21:0) (SMP42343); De Novo Triacylglycerol Biosynthesis TG(i-22:0/i-20:0/22:0) (SMP42344); De Novo Triacylglycerol Biosynthesis TG(i-22:0/i-20:0/8:0) (SMP42345); De Novo Triacylglycerol Biosynthesis TG(i-22:0/i-20:0/a-13:0) (SMP42346); De Novo Triacylglycerol Biosynthesis TG(i-22:0/i-20:0/a-15:0) (SMP42347); De Novo Triacylglycerol Biosynthesis TG(i-22:0/i-20:0/a-17:0) (SMP42348); De Novo Triacylglycerol Biosynthesis TG(i-22:0/i-20:0/a-21:0) (SMP42349); De Novo Triacylglycerol Biosynthesis TG(i-22:0/i-20:0/a-25:0) (SMP42350); De Novo Triacylglycerol Biosynthesis TG(i-22:0/i-20:0/i-12:0) (SMP42351); De Novo Triacylglycerol Biosynthesis TG(i-22:0/i-20:0/i-13:0) (SMP42352); De Novo Triacylglycerol Biosynthesis TG(i-22:0/i-20:0/i-14:0) (SMP42353); De Novo Triacylglycerol Biosynthesis TG(i-22:0/i-20:0/i-15:0) (SMP42354); De Novo Triacylglycerol Biosynthesis TG(i-22:0/i-20:0/i-16:0) (SMP42355); De Novo Triacylglycerol Biosynthesis TG(i-22:0/i-20:0/i-17:0) (SMP42356); De Novo Triacylglycerol Biosynthesis TG(i-22:0/i-20:0/i-18:0) (SMP42357); De Novo Triacylglycerol Biosynthesis TG(i-22:0/i-20:0/i-19:0) (SMP42358); De Novo Triacylglycerol Biosynthesis TG(i-22:0/i-20:0/i-20:0) (SMP42359); De Novo Triacylglycerol Biosynthesis TG(i-22:0/i-20:0/i-21:0) (SMP42360); De Novo Triacylglycerol Biosynthesis TG(i-22:0/i-20:0/i-24:0) (SMP42361); De Novo Triacylglycerol Biosynthesis TG(i-22:0/i-21:0/10:0) (SMP42362); De Novo Triacylglycerol Biosynthesis TG(i-22:0/i-21:0/12:0) (SMP42363); De Novo Triacylglycerol Biosynthesis TG(i-22:0/i-21:0/13:0) (SMP42364); De Novo Triacylglycerol Biosynthesis TG(i-22:0/i-21:0/14:0) (SMP42365)

Protein: Glycerol-3-phosphate acyltransferase 1, mitochondrial (gene GPAM, UniProt Q9HCL2, HMDBP00838, locus 10q25.2); also called GPAT-1 (part 159 of 163)